SRR9220567.asm1 (Gibbons-Lab/2021_microbiome_course_data): Cell Envelope Biosynthesis, Cellulose Metabolism
Organism: an organism or community that the file does not name
3 reactions and 5 genes.
The model file names no subsystems; reactions are grouped by the subsystem or pathway that their identifiers have in BiGG, VMH, KEGG or MetaCyc, so a group may be only a fragment of its pathway.

reaction | equation | compartment | EC | gene rule | PMID
Cellulose synthase  UDP forming | H2O [cytosol] + 4 UDPglucose [cytosol] -> Cellulose (n=4 repeating units) [periplasm] + 4 H+ [cytosol] + 4 UDP [cytosol] | several | - | k141_468_64 and k141_468_65 and k141_468_67 | -
Endo 1 4 D glucanase cellolose | Cellulose (n=4 repeating units) + H2O -> 2 Cellobiose | periplasm | - | k141_468_66 | -
Beta glucosidase  periplasmic | Cellobiose + H2O -> 2 D-Glucose | periplasm | - | k141_223_141 | -

Genes: k141_223_141, k141_468_66, k141_468_64, k141_468_65, k141_468_67